Pyruvate metabolism - Brachyspira hyodysenteriae WA1
KEGG pathway bhy00620
Organism: Brachyspira hyodysenteriae WA1 (Prokaryotes > Bacteria > Spirochaetota > Brachyspira)
The steps and any description are KEGG's general ones. This genome's genes are matched to them by orthology.
Class: Metabolism > Carbohydrate metabolism

[Phosphate acetyltransferase-acetate kinase pathway, acetyl-CoA => acetate (module M00579, complete in this genome)]
1. Acetyl-CoA <=> Acetyl phosphate. Acetyl-CoA + Orthophosphate <=> CoA + Acetyl phosphate (R00230, EC 2.3.1.8). Catalysed by phosphate acetyltransferase: BHWA1_00305.
2. Acetyl phosphate <=> Acetate. ATP + Acetate <=> ADP + Acetyl phosphate (R00315, EC 2.7.2.1). Catalysed by acetate kinase: ackA (BHWA1_00180).

[CAM (Crassulacean acid metabolism), light (module M00169, complete in this genome)]
1. (S)-Malate <=> Pyruvate + CO2. (S)-Malate + NADP+ <=> Pyruvate + CO2 + NADPH + H+ (R00216, EC 1.1.1.40). Catalysed by malate dehydrogenase (oxaloacetate-decarboxylating)(NADP+): mdh (BHWA1_01613).
2. Pyruvate <=> Phosphoenolpyruvate. ATP + Pyruvate + Orthophosphate <=> AMP + Phosphoenolpyruvate + Diphosphate (R00206, EC 2.7.9.1). Catalysed by pyruvate, orthophosphate dikinase: ppsA2 (BHWA1_01187).

[Further reactions]
- Pyruvate <=> Acetyl-CoA. 2 Reduced ferredoxin + Acetyl-CoA + CO2 + 2 H+ <=> 2 Oxidized ferredoxin + Pyruvate + CoA (R01196, EC 1.2.7.1, 1.2.7.11). Catalysed by pyruvate ferredoxin oxidoreductase alpha subunit: porA (BHWA1_01938); pyruvate ferredoxin oxidoreductase gamma subunit: porG (BHWA1_01937); 2-oxoglutarate/2-oxoacid ferredoxin oxidoreductase subunit alpha: porA6 (BHWA1_01943); 2-oxoglutarate/2-oxoacid ferredoxin oxidoreductase subunit beta: BHWA1_01944.
- Phosphoenolpyruvate => Pyruvate. ATP + Pyruvate <=> ADP + Phosphoenolpyruvate (R00200, EC 2.7.1.40). Catalysed by pyruvate kinase: pyk (BHWA1_00011).
- Acetyl phosphate => Acetate. Acetyl phosphate + H2O <=> Acetate + Orthophosphate (R00317, EC 3.6.1.7). Catalysed by acylphosphatase: acyP (BHWA1_02305).
- Acetyl-CoA => Acetoacetyl-CoA. 2 Acetyl-CoA <=> CoA + Acetoacetyl-CoA (R00238, EC 2.3.1.9). Catalysed by acetyl-CoA C-acetyltransferase: BHWA1_00110, BHWA1_01674.
- Pyruvate => Oxaloacetate. ATP + Pyruvate + HCO3- <=> ADP + Orthophosphate + Oxaloacetate (R00344, EC 6.4.1.1). Catalysed by pyruvate carboxylase subunit B: BHWA1_00380.
- Acetyl-CoA => alpha-Isopropylmalate. alpha-Isopropylmalate + CoA <=> Acetyl-CoA + 3-Methyl-2-oxobutanoic acid + H2O (R01213, EC 2.3.3.13). Catalysed by 2-isopropylmalate synthase: leuA (BHWA1_01044).
- Phosphoenolpyruvate => Pyruvate. Nucleoside triphosphate + Pyruvate <=> NDP + Phosphoenolpyruvate (R02320, EC 2.7.1.40). Catalysed by pyruvate kinase: pyk.
- Oxaloacetate <=> Phosphoenolpyruvate. GTP + Oxaloacetate <=> GDP + Phosphoenolpyruvate + CO2 (R00431, EC 4.1.1.32). Catalysed by phosphoenolpyruvate carboxykinase (GTP): BHWA1_01100.
- Oxaloacetate <=> Phosphoenolpyruvate. ITP + Oxaloacetate <=> IDP + Phosphoenolpyruvate + CO2 (R00726, EC 4.1.1.32). Catalysed by phosphoenolpyruvate carboxykinase (GTP): BHWA1_01100.
- Oxaloacetate => Pyruvate. Oxaloacetate + 2 Sodium cation <=> Pyruvate + CO2 + 2 Sodium cation (R12212, EC 7.2.4.2). Catalysed by oxaloacetate decarboxylase (Na+ extruding) subunit gamma: BHWA1_00379; carboxybiotin decarboxylase: BHWA1_00381, oadB (BHWA1_02045).
- (S)-Malate <=> Fumarate. (S)-Malate <=> Fumarate + H2O (R01082, EC 4.2.1.2). Catalysed by fumarate hydratase subunit alpha: fumA (BHWA1_01451); fumarate hydratase subunit beta: BHWA1_01450.
- (S)-Lactate <=> Pyruvate. (S)-Lactate + NAD+ <=> Pyruvate + NADH + H+ (R00703, EC 1.1.1.27). Catalysed by L-lactate dehydrogenase: ldh (BHWA1_01750).
- Ethanol <=> Acetaldehyde. Ethanol + NADP+ <=> Acetaldehyde + NADPH + H+ (R00746, EC 1.1.1.2). Catalysed by alcohol dehydrogenase (NADP+): adh (BHWA1_01618), cad (BHWA1_02257).
- Acetaldehyde <=> Acetate. Acetaldehyde + NAD+ + H2O <=> Acetate + NADH + H+ (R00710, EC 1.2.1.3). Catalysed by aldehyde dehydrogenase (NAD+): ywdH (BHWA1_00568).
- Ethanol <=> Acetaldehyde. Ethanol + NAD+ <=> Acetaldehyde + NADH + H+ (R00754, EC 1.1.1.1). Catalysed by alcohol dehydrogenase: BHWA1_01827.
- (R)-S-Lactoylglutathione => (R)-Lactate. (R)-S-Lactoylglutathione + H2O <=> Glutathione + (R)-Lactate (R01736, EC 3.1.2.6). Catalysed by hydroxyacylglutathione hydrolase: BHWA1_01360.

[Compounds on the reference map, across all species]
Pyruvate; Acetyl-CoA; Acetate; Oxaloacetate; Succinate; Formate; Thiamin diphosphate; Phosphoenolpyruvate; Malonyl-CoA; Acetaldehyde; Fumarate; (S)-Malate; (S)-Lactate; Acetyl phosphate; (R)-Lactate; Acetoacetyl-CoA; (S)-Lactaldehyde; Ethanol; Methylglyoxal; (R)-Lactaldehyde; (R)-2-Hydroxybutane-1,2,4-tricarboxylate; (R)-2-Ethylmalate; alpha-Isopropylmalate; Acetylenedicarboxylate; (R)-S-Lactoylglutathione; 2-Hydroxyethylenedicarboxylate; 2-(alpha-Hydroxyethyl)thiamine diphosphate; Acetyl adenylate; 2-Propylmalate; Enzyme N6-(lipoyl)lysine; Enzyme N6-(dihydrolipoyl)lysine; [Dihydrolipoyllysine-residue acetyltransferase] S-acetyldihydrolipoyllysine

[Modules complete in this genome]
- Phosphate acetyltransferase-acetate kinase pathway, acetyl-CoA => acetate (M00579)
- CAM (Crassulacean acid metabolism), light (M00169)

[Related pathways]
- Glycolysis / Gluconeogenesis; Citrate cycle (TCA cycle); Fatty acid biosynthesis; Alanine, aspartate and glutamate metabolism; Glycine, serine and threonine metabolism; Valine, leucine and isoleucine biosynthesis; Lysine biosynthesis; Glyoxylate and dicarboxylate metabolism; Propanoate metabolism; Butanoate metabolism; Nicotinate and nicotinamide metabolism
